# Biosynthesis of nucleotide sugars - Paraburkholderia sabiae
KEGG pathway psaa01250
Organism: Paraburkholderia sabiae (Prokaryotes > Bacteria > Betaproteobacteria > Paraburkholderia)
Projected from a reference pathway through KEGG orthologs, so not all of it need apply to this organism.
Class: Pathway map

UDP-MurNAc biosynthesis, Fru-6P => UDP-MurNAc (module M00995, complete in this genome)
(1) D-Fructose 6-phosphate => D-Glucosamine 6-phosphate. L-Glutamine + D-Fructose 6-phosphate <=> L-Glutamate + D-Glucosamine 6-phosphate (R00768, EC 2.6.1.16). Catalysed by glutamine---fructose-6-phosphate transaminase (isomerizing): QEN71_01590, glmS (QEN71_21400), glmS (QEN71_28580), glmS (QEN71_30830), glmS (QEN71_40670).
(2) D-Glucosamine 6-phosphate => alpha-D-Glucosamine 1-phosphate. alpha-D-Glucosamine 1-phosphate <=> D-Glucosamine 6-phosphate (R02060, EC 5.4.2.10). Catalysed by phosphoglucosamine mutase: glmM (QEN71_04815).
(3) alpha-D-Glucosamine 1-phosphate => N-Acetyl-alpha-D-glucosamine 1-phosphate. Acetyl-CoA + alpha-D-Glucosamine 1-phosphate <=> CoA + N-Acetyl-alpha-D-glucosamine 1-phosphate (R05332, EC 2.3.1.157). Catalysed by bifunctional UDP-N-acetylglucosamine pyrophosphorylase / glucosamine-1-phosphate N-acetyltransferase: glmU (QEN71_28585).
(4) N-Acetyl-alpha-D-glucosamine 1-phosphate => UDP-N-acetyl-alpha-D-glucosamine. UTP + N-Acetyl-alpha-D-glucosamine 1-phosphate <=> Diphosphate + UDP-N-acetyl-alpha-D-glucosamine (R00416, EC 2.7.7.23). Catalysed by bifunctional UDP-N-acetylglucosamine pyrophosphorylase / glucosamine-1-phosphate N-acetyltransferase: glmU.
(5) UDP-N-acetyl-alpha-D-glucosamine => UDP-N-acetyl-3-(1-carboxyvinyl)-D-glucosamine. Phosphoenolpyruvate + UDP-N-acetyl-alpha-D-glucosamine <=> UDP-N-acetyl-3-(1-carboxyvinyl)-D-glucosamine + Orthophosphate (R00660, EC 2.5.1.7). Catalysed by UDP-N-acetylglucosamine 1-carboxyvinyltransferase: murA (QEN71_27870).
(6) UDP-N-acetyl-3-(1-carboxyvinyl)-D-glucosamine => UDP-N-acetylmuramate. UDP-N-acetylmuramate + NAD+ <=> UDP-N-acetyl-3-(1-carboxyvinyl)-D-glucosamine + NADH + H+ (R03191, EC 1.3.1.98). Catalysed by UDP-N-acetylmuramate dehydrogenase: murB (QEN71_02780). Alternatively: UDP-N-acetylmuramate + NADP+ <=> UDP-N-acetyl-3-(1-carboxyvinyl)-D-glucosamine + NADPH + H+ (R03192, EC 1.3.1.98). Catalysed by UDP-N-acetylmuramate dehydrogenase: murB.

ADP-LDmanHep biosynthesis, sedoheptulose-7P => ADP-LDmanHep (module M00064, complete in this genome)
(1) Sedoheptulose 7-phosphate <=> D-glycero-beta-D-manno-Heptose 7-phosphate (R05645, EC 5.3.1.28). Catalysed by D-sedoheptulose 7-phosphate isomerase: QEN71_00665.
(2) D-glycero-beta-D-manno-Heptose 7-phosphate => D-glycero-beta-D-manno-Heptose 1,7-bisphosphate. ATP + D-glycero-beta-D-manno-Heptose 7-phosphate <=> ADP + D-glycero-beta-D-manno-Heptose 1,7-bisphosphate (R05646, EC 2.7.1.167). Catalysed by D-glycero-beta-D-manno-heptose-7-phosphate kinase: rfaE1 (QEN71_04120).
(3) D-glycero-beta-D-manno-Heptose 1,7-bisphosphate => D-glycero-beta-D-manno-Heptose 1-phosphate. D-glycero-beta-D-manno-Heptose 1,7-bisphosphate + H2O <=> D-glycero-beta-D-manno-Heptose 1-phosphate + Orthophosphate (R05647, EC 3.1.3.82). Catalysed by D-glycero-D-manno-heptose 1,7-bisphosphate phosphatase: gmhB (QEN71_02155), QEN71_19155.
(4) D-glycero-beta-D-manno-Heptose 1-phosphate => ADP-D-glycero-beta-D-manno-heptose. ATP + D-glycero-beta-D-manno-Heptose 1-phosphate <=> Diphosphate + ADP-D-glycero-beta-D-manno-heptose (R05644, EC 2.7.7.70). Catalysed by D-glycero-beta-D-manno-heptose 1-phosphate adenylyltransferase: rfaE2 (QEN71_01245).
(5) ADP-D-glycero-beta-D-manno-heptose <=> ADP-L-glycero-beta-D-manno-heptose (R05176, EC 5.1.3.20). Catalysed by ADP-L-glycero-D-manno-heptose 6-epimerase: rfaD (QEN71_04125).

CMP-KDO biosynthesis, ribulose-5P => CMP-KDO (module M00063, complete in this genome)
(1) D-Ribulose 5-phosphate => D-Arabinose 5-phosphate. D-Arabinose 5-phosphate <=> D-Ribulose 5-phosphate (R01530, EC 5.3.1.13). Catalysed by arabinose-5-phosphate isomerase: QEN71_01780.
(2) D-Arabinose 5-phosphate => 3-Deoxy-D-manno-octulosonate 8-phosphate. 3-Deoxy-D-manno-octulosonate 8-phosphate + Orthophosphate <=> Phosphoenolpyruvate + D-Arabinose 5-phosphate + H2O (R03254, EC 2.5.1.55). Catalysed by 2-dehydro-3-deoxyphosphooctonate aldolase (KDO 8-P synthase): kdsA (QEN71_05875).
(3) 3-Deoxy-D-manno-octulosonate 8-phosphate => 3-Deoxy-D-manno-octulosonate. 3-Deoxy-D-manno-octulosonate 8-phosphate + H2O <=> 3-Deoxy-D-manno-octulosonate + Orthophosphate (R03350, EC 3.1.3.45). Catalysed by 3-deoxy-D-manno-octulosonate 8-phosphate phosphatase (KDO 8-P phosphatase): QEN71_01775.
(4) 3-Deoxy-D-manno-octulosonate => CMP-3-deoxy-D-manno-octulosonate. CTP + 3-Deoxy-D-manno-octulosonate <=> Diphosphate + CMP-3-deoxy-D-manno-octulosonate (R03351, EC 2.7.7.38). Catalysed by 3-deoxy-manno-octulosonate cytidylyltransferase (CMP-KDO synthetase): kdsB (QEN71_02820).

UDP-Glc biosynthesis, Glc => UDP-Glc (module M00549, complete in this genome)
(1) alpha-D-Glucose => alpha-D-Glucose 6-phosphate. ATP + alpha-D-Glucose <=> ADP + alpha-D-Glucose 6-phosphate (R01786, EC 2.7.1.2). Catalysed by glucokinase: QEN71_03320. Alternatively: Polyphosphate + alpha-D-Glucose <=> Polyphosphate + alpha-D-Glucose 6-phosphate (R02189, EC 2.7.1.63). Catalysed by polyphosphate glucokinase: QEN71_25965.
(2) alpha-D-Glucose 6-phosphate => D-Glucose 1-phosphate. D-Glucose 1-phosphate <=> alpha-D-Glucose 6-phosphate (R00959, EC 5.4.2.2). Catalysed by phosphomannomutase / phosphoglucomutase: QEN71_25410.
(3) D-Glucose 1-phosphate => UDP-glucose. UTP + D-Glucose 1-phosphate <=> Diphosphate + UDP-glucose (R00289, EC 2.7.7.9). Catalysed by UTP--glucose-1-phosphate uridylyltransferase: galU (QEN71_05100), galU (QEN71_21635), galU (QEN71_26400), galU (QEN71_40765).

dTDP-L-Rha biosynthesis, Glc-1P => dTDP-L-Rha (module M00793, complete in this genome)
(1) D-Glucose 1-phosphate => dTDP-glucose. dTTP + D-Glucose 1-phosphate <=> Diphosphate + dTDP-glucose (R02328, EC 2.7.7.24). Catalysed by glucose-1-phosphate thymidylyltransferase: rfbA (QEN71_25745).
(2) dTDP-glucose => dTDP-4-oxo-6-deoxy-D-glucose. dTDP-glucose <=> dTDP-4-oxo-6-deoxy-D-glucose + H2O (R06513, EC 4.2.1.46). Catalysed by dTDP-glucose 4,6-dehydratase: rfbB (QEN71_25750).
(3) dTDP-4-oxo-6-deoxy-D-glucose <=> dTDP-4-dehydro-beta-L-rhamnose (R06514, EC 5.1.3.13). Catalysed by dTDP-4-dehydrorhamnose 3,5-epimerase: rfbC (QEN71_25740), rfbC (QEN71_40760).
(4) dTDP-4-dehydro-beta-L-rhamnose => dTDP-L-rhamnose. dTDP-L-rhamnose + NADP+ <=> dTDP-4-dehydro-beta-L-rhamnose + NADPH + H+ (R02777, EC 1.1.1.133). Catalysed by dTDP-4-dehydrorhamnose reductase: QEN71_23920, rfbD (QEN71_25735).

UDP-MurNAc biosynthesis, anhMurNAc => UDP-MurNAc (module M00996, complete in this genome)
(1) 1,6-Anhydro-N-acetyl-beta-muramate => N-Acetylmuramic acid 6-phosphate. ATP + 1,6-Anhydro-N-acetyl-beta-muramate + H2O <=> ADP + N-Acetylmuramic acid 6-phosphate (R12755, EC 2.7.1.170). Catalysed by anhydro-N-acetylmuramic acid kinase: QEN71_26815.
(2) N-Acetylmuramic acid 6-phosphate => N-Acetylmuramate. N-Acetylmuramic acid 6-phosphate + H2O <=> N-Acetylmuramate + Orthophosphate (R11785, EC 3.1.3.105). Catalysed by N-acetyl-D-muramate 6-phosphate phosphatase: QEN71_04040.
(3) N-Acetylmuramate => N-Acetylmuramic acid alpha-1-phosphate. N-Acetylmuramate + ATP <=> N-Acetylmuramic acid alpha-1-phosphate + ADP (R11024, EC 2.7.1.221). Catalysed by N-acetylmuramate 1-kinase: QEN71_02110.
(4) N-Acetylmuramic acid alpha-1-phosphate => UDP-N-acetylmuramate. N-Acetylmuramic acid alpha-1-phosphate + UTP <=> UDP-N-acetylmuramate + Diphosphate (R11025, EC 2.7.7.99). Catalysed by N-acetyl-alpha-D-muramate 1-phosphate uridylyltransferase: QEN71_02105.

GDP-Man biosynthesis, Fru-6P => GDP-Man (module M01000, complete in this genome)
(1) D-Fructose 6-phosphate <=> D-Mannose 6-phosphate. D-Mannose 6-phosphate <=> D-Fructose 6-phosphate (R00772, EC 5.3.1.8). Catalysed by mannose-1-phosphate guanylyltransferase / mannose-6-phosphate isomerase: QEN71_08480, QEN71_13795, QEN71_21745, QEN71_25455, QEN71_25605, QEN71_26375.
(2) D-Mannose 6-phosphate <=> D-Mannose 1-phosphate (R01818, EC 5.4.2.8). Catalysed by phosphomannomutase / phosphoglucomutase: QEN71_25410.
(3) D-Mannose 1-phosphate => GDP-mannose. GTP + D-Mannose 1-phosphate <=> Diphosphate + GDP-mannose (R00885, EC 2.7.7.13). Catalysed by mannose-1-phosphate guanylyltransferase / mannose-6-phosphate isomerase: QEN71_08480, QEN71_13795, QEN71_21745, QEN71_25455, QEN71_25605, QEN71_26375.

GDP-6-deoxy-Tal biosynthesis, GDP-Man => GDP-6-deoxy-Tal (module M01019, complete in this genome)
(1) GDP-mannose => GDP-4-dehydro-6-deoxy-D-mannose. GDP-mannose <=> GDP-4-dehydro-6-deoxy-D-mannose + H2O (R00888, EC 4.2.1.47). Catalysed by GDPmannose 4,6-dehydratase: gmd (QEN71_21675), gmd (QEN71_26355).
(2) GDP-4-dehydro-6-deoxy-D-mannose => GDP-6-deoxy-D-talose. GDP-6-deoxy-D-talose + NAD+ <=> GDP-4-dehydro-6-deoxy-D-mannose + NADH + H+ (R03396, EC 1.1.1.135). Catalysed by GDP-6-deoxy-D-talose 4-dehydrogenase: QEN71_25755. Alternatively: GDP-6-deoxy-D-talose + NADP+ <=> GDP-4-dehydro-6-deoxy-D-mannose + NADPH + H+ (R03398, EC 1.1.1.135). Catalysed by GDP-6-deoxy-D-talose 4-dehydrogenase: QEN71_25755.

UDP-ManNAcA biosynthesis, UDP-GlcNAc => UDP-ManNAcA (module M01014, complete in this genome)
(1) UDP-N-acetyl-alpha-D-glucosamine <=> UDP-N-acetyl-D-mannosamine (R00420, EC 5.1.3.14). Catalysed by UDP-N-acetylglucosamine 2-epimerase (non-hydrolysing): wecB (QEN71_30815), wecB (QEN71_40730).
(2) UDP-N-acetyl-D-mannosamine => UDP-N-acetyl-D-mannosaminouronate. UDP-N-acetyl-D-mannosamine + 2 NAD+ + H2O <=> UDP-N-acetyl-D-mannosaminouronate + 2 NADH + 2 H+ (R03317, EC 1.1.1.336). Catalysed by UDP-N-acetyl-D-mannosaminuronic acid dehydrogenase: wecC (QEN71_40725).

GDP-DDmanHep biosynthesis, sedoheptulose-7P => GDP-DDmanHep (module M01028, partly present)
(1) Sedoheptulose 7-phosphate <=> D-glycero-alpha-D-manno-Heptose 7-phosphate (R09769, EC 5.3.1.28). Catalysed by D-sedoheptulose 7-phosphate isomerase: QEN71_00665.
(2) D-glycero-alpha-D-manno-Heptose 7-phosphate => D-glycero-alpha-D-manno-Heptose 1,7-bisphosphate. Reaction R09770. No gene is listed for this step.
(3) D-glycero-alpha-D-manno-Heptose 1,7-bisphosphate => D-glycero-alpha-D-manno-Heptose 1-phosphate. D-glycero-alpha-D-manno-Heptose 1,7-bisphosphate + H2O <=> D-glycero-alpha-D-manno-Heptose 1-phosphate + Orthophosphate (R09771, EC 3.1.3.83). Catalysed by D-glycero-D-manno-heptose 1,7-bisphosphate phosphatase: gmhB, QEN71_19155.
(4) D-glycero-alpha-D-manno-Heptose 1-phosphate => GDP-D-glycero-alpha-D-manno-heptose. Reaction R09772. No gene is listed for this step.

UDP-Xyl/L-Ara biosynthesis, UDP-Glc => UDP-Xyl => UDP-L-Ala (module M00997, partly present)
(1) UDP-glucose => UDP-glucuronate. UDP-glucose + H2O + 2 NAD+ <=> UDP-glucuronate + 2 NADH + 2 H+ (R00286, EC 1.1.1.22). Catalysed by UDPglucose 6-dehydrogenase: QEN71_04115, QEN71_08435, QEN71_21730.
(2) UDP-glucuronate => UDP-D-xylose. UDP-glucuronate <=> UDP-D-xylose + CO2 (R01384, EC 4.1.1.35). Catalysed by UDP-glucuronate decarboxylase: QEN71_19125, QEN71_29115.
(3) UDP-D-xylose <=> UDP-L-arabinose. Reaction R01473. No gene is listed for this step.

Further reactions
- CDP-4-dehydro-6-deoxy-D-glucose => CDP-4-dehydro-3,6-dideoxy-D-glucose. CDP-4-dehydro-3,6-dideoxy-D-glucose + NAD+ + H2O <=> CDP-4-dehydro-6-deoxy-D-glucose + NADH + H+ (R03391, EC 1.17.1.1). Catalysed by CDP-4-dehydro-6-deoxyglucose reductase, E3: QEN71_03135.
- CDP-4-dehydro-6-deoxy-D-glucose => CDP-4-dehydro-3,6-dideoxy-D-glucose. CDP-4-dehydro-3,6-dideoxy-D-glucose + NADP+ + H2O <=> CDP-4-dehydro-6-deoxy-D-glucose + NADPH + H+ (R03392, EC 1.17.1.1). Catalysed by CDP-4-dehydro-6-deoxyglucose reductase, E3: QEN71_03135.
- GDP-4-dehydro-6-deoxy-D-mannose => GDP-L-fucose. GDP-L-fucose + NADP+ <=> GDP-4-dehydro-6-deoxy-D-mannose + NADPH + H+ (R05692, EC 1.1.1.271). Catalysed by GDP-L-fucose synthase: QEN71_26350.
- UDP-glucose <=> UDP-alpha-D-galactose (R00291, EC 5.1.3.2). Catalysed by UDP-glucose 4-epimerase: galE (QEN71_25430), QEN71_29970.
- D-Glucose 1-phosphate => ADP-glucose. ATP + D-Glucose 1-phosphate <=> Diphosphate + ADP-glucose (R00948, EC 2.7.7.27). Catalysed by glucose-1-phosphate adenylyltransferase: glgC (QEN71_23420).
- alpha-D-Glucose 6-phosphate <=> D-Fructose 6-phosphate (R13199, EC 5.3.1.9). Catalysed by glucose-6-phosphate isomerase: pgi (QEN71_21930).
- N-Acetyl-D-glucosamine => N-Acetyl-alpha-D-glucosamine 1-phosphate. N-Acetyl-D-glucosamine + ATP <=> N-Acetyl-alpha-D-glucosamine 1-phosphate + ADP (R08968, EC 2.7.1.162, 2.7.1.-). Catalysed by N-acetylmuramate 1-kinase: QEN71_02110.
- D-Fructose => D-Fructose 6-phosphate. ATP + D-Fructose <=> ADP + D-Fructose 6-phosphate (R00760, EC 2.7.1.4). Catalysed by fructokinase: QEN71_00975.

Modules complete in this genome
- CMP-KDO biosynthesis, ribulose-5P => CMP-KDO (M00063)
- ADP-LDmanHep biosynthesis, sedoheptulose-7P => ADP-LDmanHep (M00064)
- UDP-Glc biosynthesis, Glc => UDP-Glc (M00549)
- dTDP-L-Rha biosynthesis, Glc-1P => dTDP-L-Rha (M00793)
- UDP-GlcNAc biosynthesis, prokaryotes, Fru-6P => UDP-GlcNAc (M00909)
- UDP-MurNAc biosynthesis, Fru-6P => UDP-MurNAc (M00995)
- GDP-L-Fuc biosynthesis, GDP-Man => GDP-L-Fuc (M01016)
- UDP-ManNAcA biosynthesis, UDP-GlcNAc => UDP-ManNAcA (M01014)
- UDP-MurNAc biosynthesis, anhMurNAc => UDP-MurNAc (M00996)
- GDP-Man biosynthesis, Fru-6P => GDP-Man (M01000)
- GDP-6-deoxy-Tal biosynthesis, GDP-Man => GDP-6-deoxy-Tal (M01019)
